Folate Metabolism in an organism or community that the file does not name
Subsystem of GCF_964243965.1 (pascalaldo/bigg_models_data), a genome-scale metabolic model of an organism or community that the file does not name. It holds 6 reactions and 5 genes.
The model file names no subsystems; reactions are grouped by the subsystem or pathway that their identifiers have in BiGG, VMH, KEGG or MetaCyc, so a group may be only a fragment of its pathway.

- Folate + Nicotinamide adenine dinucleotide phosphate - reduced + H+ -> 7,8-Dihydrofolate + Nicotinamide adenine dinucleotide phosphate in the cytosol. Folate reductase (EC 1.5.1.3), encoded by CLOINNGCF_964243965_04310.
- ATP + Formate + 5,6,7,8-Tetrahydrofolate -> 10-Formyltetrahydrofolate + ADP + Phosphate in the cytosol. Formate-tetrahydrofolate ligase (EC 6.3.4.3), encoded by CLOINNGCF_964243965_02600 or CLOINNGCF_964243965_18185.
- H2O + 5,10-Methenyltetrahydrofolate <-> 10-Formyltetrahydrofolate + H+ in the cytosol. Methenyltetrahydrofolate cyclohydrolase (EC 1.5.1.15, 3.5.4.9), encoded by CLOINNGCF_964243965_02600 or CLOINNGCF_964243965_18185.
- Glycolaldehyde + H2O + Nicotinamide adenine dinucleotide -> Glycolate + 2 H+ + Nicotinamide adenine dinucleotide - reduced in the cytosol. Glycolaldehyde dehydrogenase (EC 1.2.1.21), encoded by CLOINNGCF_964243965_08295.
- 5,10-Methylenetetrahydrofolate + Nicotinamide adenine dinucleotide phosphate <-> 5,10-Methenyltetrahydrofolate + Nicotinamide adenine dinucleotide phosphate - reduced in the cytosol. Methylenetetrahydrofolate dehydrogenase (NADP) (EC 1.5.1.5), encoded by CLOINNGCF_964243965_18185.
- 2 H+ + 5,10-Methylenetetrahydrofolate + Nicotinamide adenine dinucleotide phosphate - reduced -> 5-Methyltetrahydrofolate + Nicotinamide adenine dinucleotide phosphate in the cytosol. 5 10 methylenetetrahydrofolatereductase  NADPH (EC 1.5.1.20), encoded by CLOINNGCF_964243965_10740.

Genes: CLOINNGCF_964243965_04310, CLOINNGCF_964243965_02600, CLOINNGCF_964243965_18185, CLOINNGCF_964243965_08295, CLOINNGCF_964243965_10740